One subsystem of Path2Models BMID000000142484, a genome-scale metabolic model of Chlamydia trachomatis D/SotonD5: 1 reaction and 1 gene.
The model assigns no subsystems; reactions are grouped by the KEGG pathway of their KEGG reaction, so a group may be only a fragment of its pathway. Arrows are two-way because the pipeline did not curate directions.

1. D-alanine:D-alanine ligase (ADP-forming), EC 6.3.2.4
   H(+) + D-alanyl-D-alanine + ADP + phosphate <-> 2 D-alanine zwitterion + ATP  (intracellular)
   Genes: MetaCyc_GJU4_811_MONOMER
   KEGG R01150

Subsystem: D-Alanine metabolism